KBase model GCF_000026405.1: Reactions with no subsystem (part 2 of 2)
Organism: Leuconostoc citreum KM20
250 reactions and 176 genes.

120. 12-methyl-trans-tetra-dec-2-enoyl-ACP:NAD+ oxidoreductase (A-specific), EC 1.3.1.0
   NADH + H+ + 12-methyl-trans-tetra-dec-2-enoyl-ACP -> NAD + 12-methyl-tetra-decanoyl-ACP  (cytosol)
   Genes: LCK_RS04260

121. 12-methyl-tetra-decanoyl-ACP:malonyl-[acyl-carrier-protein] C-acyltransferase (decarboxylating), EC 2.3.1.0
   Malonyl-acyl-carrierprotein- + 12-methyl-tetra-decanoyl-ACP -> CO2 + ACP + 14-methyl-3-oxo-hexa-decanoyl-ACP  (cytosol)
   Genes: LCK_RS01230 and LCK_RS01620 and LCK_RS01595

122. 14-methyl-3-oxo-hexa-decanoyl-ACP:NADP+ oxidoreductase, EC 1.1.1.0
   NADPH + H+ + 14-methyl-3-oxo-hexa-decanoyl-ACP <-> NADP + 14-methyl-3-hydroxy-hexa-decanoyl-ACP  (cytosol)
   Genes: LCK_RS07140 and LCK_RS01615

123. 14-methyl-3-hydroxy-hexa-decanoyl-ACP hydro-lyase, EC 4.2.1.0
   14-methyl-3-hydroxy-hexa-decanoyl-ACP -> H2O + 14-methyl-trans-hexa-dec-2-enoyl-ACP  (cytosol)

124. 14-methyl-trans-hexa-dec-2-enoyl-ACP:NADP+ oxidoreductase (A-specific), EC 1.3.1.0
   NADPH + H+ + 14-methyl-trans-hexa-dec-2-enoyl-ACP -> NADP + 14-methyl-hexa-decanoyl-ACP  (cytosol)
   Genes: LCK_RS04050

125. 14-methyl-trans-hexa-dec-2-enoyl-ACP:NAD+ oxidoreductase (A-specific), EC 1.3.1.0
   NADH + H+ + 14-methyl-trans-hexa-dec-2-enoyl-ACP -> NAD + 14-methyl-hexa-decanoyl-ACP  (cytosol)
   Genes: LCK_RS04260

126. 12-methyl-trans-tetra-dec-2-enoyl-ACP:NADP+ oxidoreductase (A-specific), EC 1.3.1.0
   NADPH + H+ + 12-methyl-trans-tetra-dec-2-enoyl-ACP -> NADP + 12-methyl-tetra-decanoyl-ACP  (cytosol)
   Genes: LCK_RS04050

127. 10-methyl-trans-dodec-2-enoyl-ACP:NAD+ oxidoreductase (A-specific), EC 1.3.1.0
   NADH + H+ + 10-methyl-trans-dodec-2-enoyl-ACP -> NAD + 10-methyl-dodecanoyl-ACP  (cytosol)
   Genes: LCK_RS04260

128. 8-methyl-trans-dec-2-enoyl-ACP:NADP+ oxidoreductase (A-specific), EC 1.3.1.0
   NADPH + H+ + 8-methyl-trans-dec-2-enoyl-ACP -> NADP + 8-methyl-decanoyl-ACP  (cytosol)
   Genes: LCK_RS04050

129. 6-methyl-trans-oct-2-enoyl-ACP:NADP+ oxidoreductase (A-specific), EC 1.3.1.0
   NADPH + H+ + 6-methyl-trans-oct-2-enoyl-ACP -> NADP + 6-methyl-octanoyl-ACP  (cytosol)
   Genes: LCK_RS04050

130. 4-methyl-trans-hex-2-enoyl-ACP:NAD+ oxidoreductase (A-specific), EC 1.3.1.0
   NADH + H+ + 4-methyl-trans-hex-2-enoyl-ACP -> NAD + 4-methyl-hexanoyl-ACP  (cytosol)
   Genes: LCK_RS04260

131. DNA replication
   -> DNA replication  (cytosol)
   Genes: LCK_RS06595 and LCK_RS03550 and LCK_RS03515 and LCK_RS00010 and LCK_RS00030 and LCK_RS02510 and LCK_RS03835 and LCK_RS07755 and LCK_RS05660 and LCK_RS00025 and LCK_RS03510 and LCK_RS03655 and LCK_RS02665 and LCK_RS06870 and LCK_RS07730 and LCK_RS00005 and LCK_RS03780 and LCK_RS05665 and LCK_RS01780 and LCK_RS00870 and LCK_RS02505

132. aminopeptidase, EC 3.4.13.18
   H2O + gly-asp-L <-> Glycine + L-Aspartate  (cytosol)
   Genes: LCK_RS05850 or (LCK_RS05245 and LCK_RS02405)

133. Gly-Phe aminopeptidase, EC 3.4.11.2
   H2O + Gly-Phe <-> Glycine + L-Phenylalanine  (cytosol)
   Genes: LCK_RS05850 or (LCK_RS05245 and LCK_RS02405)

134. aminopeptidase, EC 3.4.13.18
   H2O + L-alanylglycine <-> Glycine + L-Alanine  (cytosol)
   Genes: LCK_RS05850 or (LCK_RS05245 and LCK_RS02405)

135. Gly-Try aminopeptidase, EC 3.4.11.2
   H2O + Gly-Tyr <-> Glycine + L-Tyrosine  (cytosol)
   Genes: LCK_RS05850 or (LCK_RS05245 and LCK_RS02405)

136. aminopeptidase, EC 3.4.13.18
   H2O + Gly-Gln <-> Glycine + L-Glutamine  (cytosol)
   Genes: LCK_RS05850 or (LCK_RS05245 and LCK_RS02405)

137. Gly-Cys aminopeptidase, EC 3.4.11.2
   H2O + Gly-Cys <-> Glycine + L-Cysteine  (cytosol)
   Genes: LCK_RS05850 or (LCK_RS05245 and LCK_RS02405)

138. methionyl aminopeptidase
   H2O + gly-glu-L <-> L-Glutamate + Glycine  (cytosol)
   Genes: LCK_RS05850 or (LCK_RS05245 and LCK_RS02405)

139. 10-Formyltetrahydrofolate:L-glutamate ligase (ADP-forming), EC 6.3.2.12, 6.3.2.17
   ATP + L-Glutamate + 10-Formyltetrahydrofolate -> ADP + Phosphate + H+ + 10-Formyl-THF-L-glutamate  (cytosol)
   Genes: LCK_RS05175 and LCK_RS01930 and LCK_RS04925

140. methionyl aminopeptidase
   H2O + ala-L-glu-L <-> L-Glutamate + L-Alanine  (cytosol)
   Genes: LCK_RS05850 or (LCK_RS05245 and LCK_RS02405)

141. 4-Hydroxy-L-glutamate:2-oxoglutarate aminotransferase, EC 2.6.1.23
   2-Oxoglutarate + 4-Hydroxy-L-glutamate <-> L-Glutamate + 4-Hydroxy-2-oxoglutarate  (cytosol)
   Genes: LCK_RS01135 and LCK_RS03815 and LCK_RS03390 and LCK_RS05610 and LCK_RS03365

142. methionyl aminopeptidase
   H2O + ala-L-Thr-L <-> L-Alanine + L-Threonine  (cytosol)
   Genes: LCK_RS05850 or (LCK_RS05245 and LCK_RS02405)

143. aminopeptidase, EC 3.4.13.18
   H2O + Ala-Gln <-> L-Alanine + L-Glutamine  (cytosol)
   Genes: LCK_RS05850 or (LCK_RS05245 and LCK_RS02405)

144. aminopeptidase, EC 3.4.13.18
   H2O + ala-L-asp-L <-> L-Alanine + L-Aspartate  (cytosol)
   Genes: LCK_RS05850 or (LCK_RS05245 and LCK_RS02405)

145. aminopeptidase, EC 3.4.13.18
   H2O + Ala-His <-> L-Alanine + L-Histidine  (cytosol)
   Genes: LCK_RS05850 or (LCK_RS05245 and LCK_RS02405)

146. methionyl aminopeptidase
   H2O + H+ + met-L-ala-L <-> L-Alanine + L-Methionine  (cytosol)
   Genes: LCK_RS05850 or (LCK_RS05245 and LCK_RS02405)

147. aminopeptidase, EC 3.4.13.18
   H2O + Gly-Met <-> Glycine + L-Methionine  (cytosol)
   Genes: LCK_RS05850 or (LCK_RS05245 and LCK_RS02405)

148. Gly-Leu aminopeptidase, EC 3.4.11.2
   H2O + Gly-Leu <-> Glycine + L-Leucine  (cytosol)
   Genes: LCK_RS05850 or (LCK_RS05245 and LCK_RS02405)

149. methionyl aminopeptidase
   H2O + gly-asn-L <-> Glycine + L-Asparagine  (cytosol)
   Genes: LCK_RS05850 or (LCK_RS05245 and LCK_RS02405)

150. Aspartate oxidase
   FAD + L-Aspartate -> FADH2 + Iminoaspartate  (cytosol)

151. para-aminobenzoate synthetase component II
   L-Glutamine + Chorismate -> Pyruvate + L-Glutamate + H+ + ABEE  (cytosol)

152. 2-Acetolactate pyruvate-lyase (carboxylating), EC 2.2.1.6
   TPP + ALCTT <-> Pyruvate + 2-Hydroxyethyl-ThPP  (cytosol)
   Genes: LCK_RS06815

153. (S)-2-Aceto-2-hydroxybutanoate pyruvate-lyase (carboxylating), EC 2.2.1.6
   2-Oxobutyrate + 2-Hydroxyethyl-ThPP -> TPP + 2-Aceto-2-hydroxybutanoate  (cytosol)

154. 14-methyl-trans-pentadec-2-enoyl-ACP:NADP+ oxidoreductase (A-specific), EC 1.3.1.0
   NADPH + H+ + 14-methyl-trans-pentadec-2-enoyl-ACP -> NADP + 14-methyl-pentadecanoyl-ACP  (cytosol)
   Genes: LCK_RS04050

155. 10-methyl-trans-undec-2-enoyl-ACP:NADP+ oxidoreductase (A-specific), EC 1.3.1.0
   NADPH + H+ + 10-methyl-trans-undec-2-enoyl-ACP -> NADP + 10-methyl-undecanoyl-ACP  (cytosol)
   Genes: LCK_RS04050

156. 10-methyl-undecanoyl-ACP:malonyl-[acyl-carrier-protein] C-acyltransferase (decarboxylating), EC 2.3.1.0
   Malonyl-acyl-carrierprotein- + 10-methyl-undecanoyl-ACP -> CO2 + ACP + 12-methyl-3-oxo-tridecanoyl-ACP  (cytosol)
   Genes: LCK_RS01230 and LCK_RS01620 and LCK_RS01595

157. 12-methyl-3-oxo-tridecanoyl-ACP:NADP+ oxidoreductase, EC 1.1.1.0
   NADPH + H+ + 12-methyl-3-oxo-tridecanoyl-ACP <-> NADP + 12-methyl-3-hydroxy-tridecanoyl-ACP  (cytosol)
   Genes: LCK_RS07140 and LCK_RS01615

158. 2-Acetolactate carboxy-lyase, EC 4.1.1.5
   H+ + ALCTT -> CO2 + ACTN  (cytosol)
   Genes: LCK_RS02420

159. NAD kinase (dTTP), EC 2.7.1.23
   NAD + TTP <-> NADP + H+ + dTDP  (cytosol)
   Genes: LCK_RS06000

160. methionyl aminopeptidase
   H2O + gly-pro-L -> Glycine + L-Proline  (cytosol)
   Genes: LCK_RS05850 or (LCK_RS05245 and LCK_RS02405)

161. 8-methyl-trans-non-2-enoyl-ACP:NADP+ oxidoreductase (A-specific), EC 1.3.1.0
   NADPH + H+ + 8-methyl-trans-non-2-enoyl-ACP -> NADP + 8-methyl-nonanoyl-ACP  (cytosol)
   Genes: LCK_RS04050

162. 8-methyl-nonanoyl-ACP:malonyl-[acyl-carrier-protein] C-acyltransferase (decarboxylating), EC 2.3.1.0
   Malonyl-acyl-carrierprotein- + 8-methyl-nonanoyl-ACP -> CO2 + ACP + 10-methyl-3-oxo-undecanoyl-ACP  (cytosol)
   Genes: LCK_RS01230 and LCK_RS01620 and LCK_RS01595

163. 10-methyl-3-oxo-undecanoyl-ACP:NADP+ oxidoreductase, EC 1.1.1.0
   NADPH + H+ + 10-methyl-3-oxo-undecanoyl-ACP <-> NADP + 10-methyl-3-hydroxy-undecanoyl-ACP  (cytosol)
   Genes: LCK_RS07140 and LCK_RS01615

164. 6-methyl-trans-hept-2-enoyl-ACP:NADP+ oxidoreductase (A-specific), EC 1.3.1.0
   NADPH + H+ + 6-methyl-trans-hept-2-enoyl-ACP -> NADP + 6-methyl-heptanoyl-ACP  (cytosol)
   Genes: LCK_RS04050

165. 6-methyl-heptanoyl-ACP:malonyl-[acyl-carrier-protein] C-acyltransferase (decarboxylating), EC 2.3.1.0
   Malonyl-acyl-carrierprotein- + 6-methyl-heptanoyl-ACP -> CO2 + ACP + 8-methyl-3-oxo-nonanoyl-ACP  (cytosol)
   Genes: LCK_RS01230 and LCK_RS01620 and LCK_RS01595

166. 8-methyl-3-oxo-nonanoyl-ACP:NADP+ oxidoreductase, EC 1.1.1.0
   NADPH + H+ + 8-methyl-3-oxo-nonanoyl-ACP <-> NADP + 8-methyl-3-hydroxy-nonanoyl-ACP  (cytosol)
   Genes: LCK_RS07140 and LCK_RS01615

167. NCAIR synthetase and NCAIR mutase
   ATP + H2CO3 + AIR -> ADP + Phosphate + H+ + 5'-Phosphoribosyl-4-carboxy-5-aminoimidazole  (cytosol)
   Genes: LCK_RS03135 and LCK_RS03130

168. 14-methyl-trans-pentadec-2-enoyl-ACP:NAD+ oxidoreductase (A-specific), EC 1.3.1.0
   NADH + H+ + 14-methyl-trans-pentadec-2-enoyl-ACP -> NAD + 14-methyl-pentadecanoyl-ACP  (cytosol)
   Genes: LCK_RS04260

169. Acetyl-CoA:carbon-dioxide ligase (ADP-forming), EC 6.4.1.2
   Acetyl-CoA + Carboxybiotin-carboxyl-carrier protein -> Malonyl-CoA + Holo-[carboxylase]  (cytosol)
   Genes: LCK_RS01640 and LCK_RS01645

170. 10-methyl-trans-undec-2-enoyl-ACP:NAD+ oxidoreductase (A-specific), EC 1.3.1.0
   NADH + H+ + 10-methyl-trans-undec-2-enoyl-ACP -> NAD + 10-methyl-undecanoyl-ACP  (cytosol)
   Genes: LCK_RS04260

171. 6-methyl-trans-hept-2-enoyl-ACP:NAD+ oxidoreductase (A-specific), EC 1.3.1.0
   NADH + H+ + 6-methyl-trans-hept-2-enoyl-ACP -> NAD + 6-methyl-heptanoyl-ACP  (cytosol)
   Genes: LCK_RS04260

172. guanylate kinase (GMP:dATP)
   H+ + dATP + GMP <-> GDP + dADP  (cytosol)
   Genes: LCK_RS02170 and LCK_RS01130

173. Isomaltose 6-alpha-D-glucanohydrolase, EC 3.2.1.10
   H2O + Brachiose -> 2 D-Glucose  (cytosol)
   Genes: LCK_RS07320 and LCK_RS04110 and LCK_RS03440 and LCK_RS03450

174. D-glucose aldose-ketose-isomerase, EC 5.3.1.5
   D-Glucose <-> D-Fructose  (cytosol)
   Genes: LCK_RS00375

175. ATP:D-fructose 6-phosphotransferase, EC 2.7.1.1, 2.7.1.4
   ATP + D-Fructose <-> ADP + H+ + D-fructose-6-phosphate  (cytosol)
   Genes: LCK_RS01880 and LCK_RS05725

176. D-mannose-6-phosphate aldose-ketose-isomerase, EC 5.3.1.8
   D-mannose-6-phosphate <-> D-fructose-6-phosphate  (cytosol)
   Genes: LCK_RS07395 and LCK_RS05420

177. D-glucose-6-phosphate aldose-ketose-isomerase, EC 5.3.1.9
   D-glucose-6-phosphate <-> D-fructose-6-phosphate  (cytosol)
   Genes: LCK_RS01385

178. RNA transcription
   -> RNA transcription  (cytosol)
   Genes: LCK_RS00945 and LCK_RS07905 and LCK_RS07910 and LCK_RS06600 and LCK_RS03575 and LCK_RS06180 and LCK_RS08040 and LCK_RS03840 and LCK_RS04295 and LCK_RS05635 and LCK_RS08930 and LCK_RS00950

179. aminopeptidase, EC 3.4.13.18
   H2O + Ala-Leu -> L-Alanine + L-Leucine  (cytosol)
   Genes: LCK_RS05850 or (LCK_RS05245 and LCK_RS02405)

180. isotetradecanoyl-lipoteichoic acid synthesis (n=24), linked, unsubstituted, EC 2.7.8.12
   24 CDPglycerol + Diglucosyl-1,2 diisotetradecanoylglycerol <-> 24 CMP + 24 H+ + Isotetradecanoyllipoteichoic acid (n=24), linked, unsubstituted  (cytosol)
   Genes: LCK_RS06790

181. isotetradecanoyl-lipoteichoic acid synthesis (n=24), unlinked, D-alanine substituted
   24 ATP + 24 D-Alanine + Isotetradecanoyllipoteichoic acid (n=24), linked, unsubstituted -> 24 PPi + 24 AMP + 48 H+ + Isotetradecanoyllipoteichoic acid (n=24), linked, D-alanine substituted  (cytosol)
   Genes: LCK_RS06315

182. isotetradecanoyl-lipoteichoic acid synthesis (n=24), linked, glucose substituted, EC 2.4.1.52
   24 UDP-glucose + Isotetradecanoyllipoteichoic acid (n=24), linked, unsubstituted <-> 24 UDP + Isotetradecanoyllipoteichoic acid (n=24), linked, glucose substituted  (cytosol)
   Genes: LCK_RS08345 and LCK_RS07405

183. Protein biosynthesis
   -> Protein biosynthesis  (cytosol)
   Genes: LCK_RS01890 and LCK_RS01220 and LCK_RS00875 and LCK_RS08935 and LCK_RS06865 and LCK_RS01895 and LCK_RS01115 and LCK_RS08120 and LCK_RS01905 and LCK_RS08165 and LCK_RS07995 and LCK_RS08050 and LCK_RS08070 and LCK_RS07270 and LCK_RS06860 and LCK_RS03370 and LCK_RS01035 and LCK_RS02805 and LCK_RS08145 and LCK_RS01565 and LCK_RS08080 and LCK_RS00820 and LCK_RS08035 and LCK_RS08110 and LCK_RS02945 and LCK_RS05255 and LCK_RS08230 and LCK_RS08155 and LCK_RS08330 and LCK_RS08205 and LCK_RS02970 and LCK_RS08085 and LCK_RS02460 and LCK_RS03485 and LCK_RS08160 and LCK_RS07785 and LCK_RS08105 and LCK_RS00865 and LCK_RS03455 and LCK_RS03460 and LCK_RS05130 and LCK_RS02710 and LCK_RS08115 and LCK_RS02670 and LCK_RS06245 and LCK_RS05645 and LCK_RS08140 and LCK_RS05250 and LCK_RS03025 and LCK_RS08125 and LCK_RS00135 and LCK_RS06845 and LCK_RS08100 and LCK_RS08090 and LCK_RS08075 and LCK_RS05950 and LCK_RS07290 and LCK_RS08135 and LCK_RS07775 and LCK_RS08045 and LCK_RS07780 and LCK_RS08200 and LCK_RS08095 and LCK_RS08150 and LCK_RS05020 and LCK_RS02965 and LCK_RS05045 and LCK_RS00885 and LCK_RS08130 and LCK_RS05650 and LCK_RS05025 and LCK_RS06365 and LCK_RS06850 and LCK_RS06855 and LCK_RS08000

184. Octodecanoyl-ACP:NADP+ oxidoreductase (A-specific), EC 1.3.1.0
   NADPH + H+ + trans-Octodec-2-enoyl-ACP -> NADP + Octodecanoyl-ACP  (cytosol)
   Genes: LCK_RS04050

185. 4-methyl-trans-pent-2-enoyl-ACP:NADP+ oxidoreductase (A-specific), EC 1.3.1.0
   NADPH + H+ + 4-methyl-trans-pent-2-enoyl-ACP -> NADP + 4-methyl-pentanoyl-ACP  (cytosol)
   Genes: LCK_RS04050

186. 4-methyl-pentanoyl-ACP:malonyl-[acyl-carrier-protein] C-acyltransferase (decarboxylating), EC 2.3.1.0
   Malonyl-acyl-carrierprotein- + 4-methyl-pentanoyl-ACP -> CO2 + ACP + 6-methyl-3-oxo-heptanoyl-ACP  (cytosol)
   Genes: LCK_RS01230 and LCK_RS01620 and LCK_RS01595

187. 6-methyl-3-oxo-heptanoyl-ACP:NADP+ oxidoreductase, EC 1.1.1.0
   NADPH + H+ + 6-methyl-3-oxo-heptanoyl-ACP <-> NADP + 6-methyl-3-hydroxy-heptanoyl-ACP  (cytosol)
   Genes: LCK_RS07140 and LCK_RS01615

188. 12-methyl-trans-tridec-2-enoyl-ACP:NADP+ oxidoreductase (A-specific), EC 1.3.1.0
   NADPH + H+ + 12-methyl-trans-tridec-2-enoyl-ACP -> NADP + 12-methyl-tridecanoyl-ACP  (cytosol)
   Genes: LCK_RS04050

189. 12-methyl-tridecanoyl-ACP:malonyl-[acyl-carrier-protein] C-acyltransferase (decarboxylating), EC 2.3.1.0
   Malonyl-acyl-carrierprotein- + 12-methyl-tridecanoyl-ACP -> CO2 + ACP + 14-methyl-3-oxo-pentadecanoyl-ACP  (cytosol)
   Genes: LCK_RS01230 and LCK_RS01620 and LCK_RS01595

190. 14-methyl-3-oxo-pentadecanoyl-ACP:NADP+ oxidoreductase, EC 1.1.1.0
   NADPH + H+ + 14-methyl-3-oxo-pentadecanoyl-ACP <-> NADP + 14-methyl-3-hydroxy-pentadecanoyl-ACP  (cytosol)
   Genes: LCK_RS07140 and LCK_RS01615

191. Maltodextrin glucosidase (dextrin)
   5 H2O + Dextrin -> 6 D-Glucose  (cytosol)
   Genes: LCK_RS07320 and LCK_RS04110 and LCK_RS03440 and LCK_RS03450

192. citrate oxaloacetate-lyase (forming acetate from the pro-S carboxymethyl group of citrate), EC 4.1.3.6
   Citrate <-> Acetate + Oxaloacetate  (cytosol)
   Genes: LCK_RS00555 or LCK_RS00560 or LCK_RS00550

193. 3-Oxooctodecanoyl-ACP:malonyl-[acyl-carrier-protein] C-acyltransferase (decarboxylating), EC 2.3.1.0
   hexadecanoyl-acp + Malonyl-acyl-carrierprotein- -> CO2 + ACP + 3-Oxooctodecanoyl-ACP  (cytosol)
   Genes: LCK_RS01230 and LCK_RS01620 and LCK_RS01595

194. 3-Hydroxyoctodecanoyl-ACP:NADP+ oxidoreductase, EC 1.1.1.0
   NADPH + H+ + 3-Oxooctodecanoyl-ACP <-> NADP + 3-Hydroxyoctodecanoyl-ACP  (cytosol)
   Genes: LCK_RS07140 and LCK_RS01615

195. rxn04132
   H2O + 5-Hydroxyisourate -> CO2 + H+ + (R)-Allantoin  (cytosol)

196. anteisopentadecanoyl-lipoteichoic acid synthesis (n=24), linked, unsubstituted, EC 2.7.8.12
   24 CDPglycerol + Diglucosyl-1,2 dianteisopentadecanoylglycerol <-> 24 CMP + 24 H+ + Anteisopentadecanoyllipoteichoic acid (n=24), linked, unsubstituted  (cytosol)
   Genes: LCK_RS06790

197. anteisopentadecanoyl-lipoteichoic acid synthesis (n=24), linked, glucose substituted, EC 2.4.1.52
   24 UDP-glucose + Anteisopentadecanoyllipoteichoic acid (n=24), linked, unsubstituted <-> 24 UDP + Anteisopentadecanoyllipoteichoic acid (n=24), linked, glucose substituted  (cytosol)
   Genes: LCK_RS08345 and LCK_RS07405

198. anteisopentadecanoyl-lipoteichoic acid synthesis (n=24), unlinked, D-alanine substituted
   24 ATP + 24 D-Alanine + Anteisopentadecanoyllipoteichoic acid (n=24), linked, unsubstituted -> 24 PPi + 24 AMP + 47 H+ + Anteisopentadecanoyllipoteichoic acid (n=24), linked, D-alanine substituted  (cytosol)
   Genes: LCK_RS06315

199. 4-methyl-trans-pent-2-enoyl-ACP:NAD+ oxidoreductase (A-specific), EC 1.3.1.0
   NADH + H+ + 4-methyl-trans-pent-2-enoyl-ACP -> NAD + 4-methyl-pentanoyl-ACP  (cytosol)
   Genes: LCK_RS04260

200. 12-methyl-trans-tridec-2-enoyl-ACP:NAD+ oxidoreductase (A-specific), EC 1.3.1.0
   NADH + H+ + 12-methyl-trans-tridec-2-enoyl-ACP -> NAD + 12-methyl-tridecanoyl-ACP  (cytosol)
   Genes: LCK_RS04260

201. glycerol-3-phosphate: acyl-coa acyltransferase (16:0), EC 2.3.1.15
   H+ + Glycerol-3-phosphate + Palmitoyl-CoA -> CoA + 1-hexadecanoyl-sn-glycerol 3-phosphate  (cytosol)
   Genes: LCK_RS02360 and LCK_RS05670

202. palmitoyl-1-acylglycerol-3-phosphate O-acyltransferase, EC 2.3.1.51
   Palmitoyl-CoA + 1-hexadecanoyl-sn-glycerol 3-phosphate -> CoA + 1,2-dihexadecanoyl-sn-glycerol 3-phosphate  (cytosol)
   Genes: LCK_RS05060

203. isopentadecanoyl-lipoteichoic acid synthesis (n=24), linked, unsubstituted, EC 2.7.8.12
   24 CDPglycerol + Diglucosyl-1,2 diisopentadecanoylglycerol <-> 24 CMP + 24 H+ + Isopentadecanoyllipoteichoic acid (n=24), linked, unsubstituted  (cytosol)
   Genes: LCK_RS06790

204. isopentadecanoyl-lipoteichoic acid synthesis (n=24), linked, glucose substituted, EC 2.4.1.52
   24 UDP-glucose + Isopentadecanoyllipoteichoic acid (n=24), linked, unsubstituted <-> 24 UDP + Isopentadecanoyllipoteichoic acid (n=24), linked, glucose substituted  (cytosol)
   Genes: LCK_RS08345 and LCK_RS07405

205. isopentadecanoyl-lipoteichoic acid synthesis (n=24), unlinked, D-alanine substituted
   24 ATP + 24 D-Alanine + Isopentadecanoyllipoteichoic acid (n=24), linked, unsubstituted -> 24 PPi + 24 AMP + 48 H+ + Isopentadecanoyllipoteichoic acid (n=24), linked, D-alanine substituted  (cytosol)
   Genes: LCK_RS06315

206. Dihydrolipoamide:NAD+ oxidoreductase, EC 1.8.1.4
   NAD + Dihydrolipoamide <-> NADH + H+ + Lipoamide  (cytosol)
   Genes: LCK_RS02250

207. 6-phospho-beta-D-glucosyl-(1->4)-D-glucose 6-phosphoglucohydrolase, EC 3.2.1.86
   H2O + cellobiose 6-phoshate -> D-Glucose + D-glucose-6-phosphate  (cytosol)
   Genes: LCK_RS00640 and LCK_RS04090

208. 8-methyl-trans-non-2-enoyl-ACP:NAD+ oxidoreductase (A-specific), EC 1.3.1.0
   NADH + H+ + 8-methyl-trans-non-2-enoyl-ACP -> NAD + 8-methyl-nonanoyl-ACP  (cytosol)
   Genes: LCK_RS04260

209. myristoyl-lipoteichoic acid synthesis (n=24), linked, unsubstituted, EC 2.7.8.12
   24 CDPglycerol + Diglucosyl-1,2 dimyristoylglycerol <-> 24 CMP + 24 H+ + Myristoyllipoteichoic acid (n=24), linked, unsubstituted  (cytosol)
   Genes: LCK_RS06790

210. myristoyl-lipoteichoic acid synthesis (n=24), unlinked, D-alanine substituted
   24 ATP + 24 D-Alanine + Myristoyllipoteichoic acid (n=24), linked, unsubstituted -> 24 PPi + 24 AMP + 50 H+ + Myristoyllipoteichoic acid (n=24), linked, D-alanine substituted  (cytosol)
   Genes: LCK_RS06315

211. myristoyl-lipoteichoic acid synthesis (n=24), linked, glucose substituted, EC 2.4.1.52
   24 UDP-glucose + Myristoyllipoteichoic acid (n=24), linked, unsubstituted <-> 24 UDP + Myristoyllipoteichoic acid (n=24), linked, glucose substituted  (cytosol)
   Genes: LCK_RS08345 and LCK_RS07405

212. CDP-glycerol:poly(glycerophosphate) glycerophosphotransferase, EC 2.7.8.12
   45 CDPglycerol + N-Acetyl-beta-D-mannosaminyl-1,4-N-acetyl-D- glucosaminyldiphosphoundecaprenol <-> 45 CMP + 45 H+ + Prenol-45n teichoic acid  (cytosol)
   Genes: LCK_RS06790

213. Poly(glycerol-phosphate) alpha-glucosyltransferase, EC 2.4.1.52
   45 UDP-glucose + Prenol-45n teichoic acid <-> 45 UDP + Prenol-45n teichoic acid-glucose substituted  (cytosol)
   Genes: LCK_RS08345 and LCK_RS07405

214. D-alanine-poly(phosphoribitol) ligase, EC 6.1.1.13
   45 ATP + 45 D-Alanine + Prenol-45n teichoic acid -> 45 PPi + 45 AMP + 90 H+ + Prenol-45n teichoic acid-alanine substituted  (cytosol)
   Genes: LCK_RS06325 and LCK_RS06315 and LCK_RS06330 and LCK_RS06320

215. rxn04133
   H2O + 5-Hydroxyisourate -> CO2 + H+ + Allantoin  (cytosol)

216. palmitoyl-lipoteichoic acid synthesis (n=24), linked, unsubstituted, EC 2.7.8.12
   24 CDPglycerol + Diglucosyl-1,2 dipalmitoylglycerol <-> 24 CMP + 24 H+ + Palmitoyllipoteichoic acid (n=24), linked, unsubstituted  (cytosol)
   Genes: LCK_RS06790

217. palmitoyl-lipoteichoic acid synthesis (n=24), linked, glucose substituted, EC 2.4.1.52
   24 UDP-glucose + Palmitoyllipoteichoic acid (n=24), linked, unsubstituted <-> 24 UDP + Palmitoyllipoteichoic acid (n=24), linked, glucose substituted  (cytosol)
   Genes: LCK_RS08345 and LCK_RS07405

218. palmitoyl-lipoteichoic acid synthesis (n=24), unlinked, D-alanine substituted
   24 ATP + 24 D-Alanine + Palmitoyllipoteichoic acid (n=24), linked, unsubstituted -> 24 PPi + 24 AMP + 48 H+ + Palmitoyllipoteichoic acid (n=24), linked, D-alanine substituted  (cytosol)
   Genes: LCK_RS06315

219. Acetamide amidohydrolase, EC 3.5.1.4
   H2O + Acetamide -> NH3 + Acetate  (cytosol)
   Genes: LCK_RS08855

220. Cystathionine L-homocysteine-lyase (deaminating), EC 4.4.1.8
   H2O + Cystathionine -> NH3 + Pyruvate + Homocysteine  (cytosol)
   Genes: LCK_RS07555

221. trans-Octodec-2-enoyl-ACP:NAD+ oxidoreductase (A-specific), EC 1.3.1.0
   NADH + H+ + trans-Octodec-2-enoyl-ACP -> NAD + Octodecanoyl-ACP  (cytosol)
   Genes: LCK_RS04260

222. (S)-2-methylbutanoyl-CoA:oxygen 2,3-oxidoreductase, EC 1.3.99.2
   2 H2O + 2 Tiglyl-CoA -> O2 + 2 2-Methylbutyryl-CoA  (cytosol)

223. isoheptadecanoyl-UDP-glucosyltransferase (monoglucosyl)
   UDP-glucose + 1,2-Diisoheptadecanoyl-sn-glycerol -> UDP + Monoglucosyl-1,2 diisoheptadecanoylglycerol  (cytosol)

224. isoheptadecanoyl-UDP-glucosyltransferase (diglucosyl)
   UDP-glucose + Monoglucosyl-1,2 diisoheptadecanoylglycerol -> UDP + Diglucosyl-1,2 diisoheptadecanoylglycerol  (cytosol)

225. isoheptadecanoyl-lipoteichoic acid synthesis (n=24), linked, unsubstituted, EC 2.7.8.12
   24 CDPglycerol + Diglucosyl-1,2 diisoheptadecanoylglycerol <-> 24 CMP + 24 H+ + Isoheptadecanoyllipoteichoic acid (n=24), linked, unsubstituted  (cytosol)
   Genes: LCK_RS06790

226. isoheptadecanoyl-lipoteichoic acid synthesis (n=24), linked, glucose substituted, EC 2.4.1.52
   24 UDP-glucose + Isoheptadecanoyllipoteichoic acid (n=24), linked, unsubstituted <-> 24 UDP + Isoheptadecanoyllipoteichoic acid (n=24), linked, glucose substituted  (cytosol)
   Genes: LCK_RS08345 and LCK_RS07405

227. isoheptadecanoyl-lipoteichoic acid synthesis (n=24), unlinked, D-alanine substituted
   24 ATP + 24 D-Alanine + Isoheptadecanoyllipoteichoic acid (n=24), linked, unsubstituted -> 24 PPi + 24 AMP + 48 H+ + Isoheptadecanoyllipoteichoic acid (n=24), linked, D-alanine substituted  (cytosol)
   Genes: LCK_RS06315

228. isoheptadecanoyl-lipoteichoic acid synthesis (n=24), linked, N-acetylglucosamine substituted, EC 2.7.8.-
   24 UDP-N-acetylglucosamine + Isoheptadecanoyllipoteichoic acid (n=24), linked, unsubstituted -> 24 UDP + Isoheptadecanoyllipoteichoic acid (n=24), linked, N-acetyl-D-glucosamine  (cytosol)

229. 2-octaprenylphenol hydroxylase
   O2 + 2 2-Octaprenylphenol -> 2 2-Octaprenyl-6-hydroxyphenol  (cytosol)

230. Adenosine 3',5'-bisphosphate 3'-phosphohydrolase, EC 3.1.3.7
   H2O + Adenosine 3-5-bisphosphate -> Phosphate + AMP  (cytosol)

231. AKO
   CO2 + Succinate + FADH2 -> H2O + FAD + 2-Oxoglutarate + H+  (cytosol)

232. anteisoheptadecanoyl-UDP-glucosyltransferase (monoglucosyl)
   UDP-glucose + 1,2-Dianteisoheptadecanoyl-sn-glycerol -> UDP + Monoglucosyl-1,2 dianteisoheptadecanoylglycerol  (cytosol)

233. anteisoheptadecanoyl-UDP-glucosyltransferase (diglucosyl)
   UDP-glucose + Monoglucosyl-1,2 dianteisoheptadecanoylglycerol -> UDP + Diglucosyl-1,2 dianteisoheptadecanoylglycerol  (cytosol)

234. anteisoheptadecanoyl-lipoteichoic acid synthesis (n=24), linked, unsubstituted, EC 2.7.8.12
   24 CDPglycerol + Diglucosyl-1,2 dianteisoheptadecanoylglycerol <-> 24 CMP + 24 H+ + Anteisoheptadecanoyllipoteichoic acid (n=24), linked, unsubstituted  (cytosol)
   Genes: LCK_RS06790

235. anteisoheptadecanoyl-lipoteichoic acid synthesis (n=24), linked, glucose substituted, EC 2.4.1.52
   24 UDP-glucose + Anteisoheptadecanoyllipoteichoic acid (n=24), linked, unsubstituted <-> 24 UDP + Anteisoheptadecanoyllipoteichoic acid (n=24), linked, glucose substituted  (cytosol)
   Genes: LCK_RS08345 and LCK_RS07405

236. anteisoheptadecanoyl-lipoteichoic acid synthesis (n=24), unlinked, D-alanine substituted
   24 ATP + 24 D-Alanine + Anteisoheptadecanoyllipoteichoic acid (n=24), linked, unsubstituted -> 24 PPi + 24 AMP + 48 H+ + Anteisoheptadecanoyllipoteichoic acid (n=24), linked, D-alanine substituted  (cytosol)
   Genes: LCK_RS06315

237. anteisoheptadecanoyl-lipoteichoic acid synthesis (n=24), linked, N-acetylglucosamine substituted, EC 2.7.8.-
   24 UDP-N-acetylglucosamine + Anteisoheptadecanoyllipoteichoic acid (n=24), linked, unsubstituted -> 24 UDP + Anteisoheptadecanoyllipoteichoic acid (n=24), linked, N-acetyl-D-glucosamine  (cytosol)

238. TECA4S
   H2O + 30 UDP-glucose + 30 UDP-N-acetyl-D-galactosamine -> 30 UDP + 30 H+ + 30 UMP + tcam  (cytosol)

239. stearoyl-UDP-glucosyltransferase (monoglucosyl)
   UDP-glucose + 1,2-Diacyl-sn-glycerol dioctadecanoyl -> UDP + Monoglucosyl-1,2 distearoylglycerol  (cytosol)

240. stearoyl-UDP-glucosyltransferase (diglucosyl)
   UDP-glucose + Monoglucosyl-1,2 distearoylglycerol -> UDP + Diglucosyl-1,2 distearoylglycerol  (cytosol)

241. stearoyl-lipoteichoic acid synthesis (n=24), linked, unsubstituted, EC 2.7.8.12
   24 CDPglycerol + Diglucosyl-1,2 distearoylglycerol <-> 24 CMP + 24 H+ + Stearoyllipoteichoic acid (n=24), linked, unsubstituted  (cytosol)
   Genes: LCK_RS06790

242. stearoyl-lipoteichoic acid synthesis (n=24), linked, glucose substituted, EC 2.4.1.52
   24 UDP-glucose + Stearoyllipoteichoic acid (n=24), linked, unsubstituted <-> 24 UDP + Stearoyllipoteichoic acid (n=24), linked, glucose substituted  (cytosol)
   Genes: LCK_RS08345 and LCK_RS07405

243. stearoyl-lipoteichoic acid synthesis (n=24), unlinked, D-alanine substituted
   24 ATP + 24 D-Alanine + Stearoyllipoteichoic acid (n=24), linked, unsubstituted -> 24 PPi + 24 AMP + 48 H+ + Stearoyllipoteichoic acid (n=24), linked, D-alanine substituted  (cytosol)
   Genes: LCK_RS06315

244. stearoyl-lipoteichoic acid synthesis (n=24), linked, N-acetylglucosamine substituted, EC 2.7.8.-
   24 UDP-N-acetylglucosamine + Stearoyllipoteichoic acid (n=24), linked, unsubstituted -> 24 UDP + Stearoyllipoteichoic acid (n=24), linked, N-acetyl-D-glucosamine  (cytosol)

245. 2-octaprenyl-6-methoxyphenol hydroxylase
   O2 + 2-Octaprenyl-6-methoxyphenol -> H2O + 2-Octaprenyl-6-methoxy-1,4-benzoquinone  (cytosol)

246. rxn12008, EC 2.5.1.-
   Isopentenyldiphosphate + all-trans-Heptaprenyl diphosphate -> PPi + H+ + Farnesylfarnesylgeraniol  (cytosol)

247. peptide-methionine:thioredoxin-disulfide S-oxidoreductase, EC 1.8.4.12
   H2O + trdox + Peptide-L-methionine <-> trdrd + Peptide-L-methionine (R)-S-oxide  (cytosol)
   Genes: LCK_RS03970

248. hydrogen peroxide reductase (thioredoxin), EC 1.11.1.-
   H2O2 + trdrd -> 2 H2O + trdox  (cytosol)
   Genes: LCK_RS02705 and LCK_RS09170

249. Spermidine synthase
   S-Adenosyl-L-methionine + Putrescine -> CO2 + 5-Methylthioadenosine + Spermidine  (cytosol)

250. S-Adenosyl-L-methionine hydrolase, EC 3.3.1.2
   H+ + 5-Methylthioadenosine + L-Homoserine -> H2O + S-Adenosyl-L-methionine  (cytosol)